Exchange and demand reactions in an organism or community that the file does not name
Subsystem of SRR9206439.asm1 (Gibbons-Lab/2021_microbiome_course_data), a genome-scale metabolic model of an organism or community that the file does not name. It holds 242 reactions.

Boundary reactions, cytosol, leaves the system: P-Cresol; S-Adenosyl-4-methylthio-2-oxobutanoate; Lipoate (protein bound); Siroheme.

Boundary reactions, extracellular space, both ways: (S)-Propane-1,2-diol; 1,4-alpha-D-glucan; 2',3'-Cyclic AMP; 2',3'-Cyclic CMP; 2',3'-Cyclic GMP; 2',3'-Cyclic UMP; 2,5-diketo-D-gluconate; 2-Aminoethylphosphonate; 2-Dehydro-D-gluconate; N 2 methyl 3 5 dinitrophenyl 4 methyl 3 5 dinitroaniline; 2 methylpropanoic acid; 2-Phosphoglycolate; N N bis 3 5 dinitrotolyl amine; 3 AMP; 3 CMP; 3 methylbutanoic acid; 3 UMP; 4-Amino-5-hydroxymethyl-2-methylpyrimidine; 4-Hydroxy-benzyl alcohol; 4-Hydroxyphenylacetate; Trans 4 Hydroxy L proline; 4 Oxopentanoate; 5'-deoxyribose; 5-Methylthio-D-ribose; L-alanine-D-glutamate-meso-2,6-diaminoheptanedioate-D-alanine; L-alanine-D-glutamate-meso-2,6-diaminoheptanedioate; L-alanine-D-glutamate; L-alanine-L-glutamate; Alpha L Arabinan; L-Cysteate; 3 Hydroxy 10 phenyldecanoic acid; 3 Hydroxy 7 phenylheptanoic acid; 3 Hydroxy 6 phenylhexanoic acid; 3 Hydroxy 9 phenylnonanoic acid; 3 Hydroxy 8 phenyloctanoic acid; 3 Hydroxy 5 phenylpentanoic acic; 4-aminobenzoate-glutamate; L Arabinitol; Acetaldehyde; N-Acetyl-L-glutamate; R Acetoin; Acetamide; Adenine; D-Alanine; L-Alanine; Alginate 5 units of D mannuronate completelly acetylated; D-Allose; N-Acetyl-D-glucosamine(anhydrous)N-Acetylmuramic acid; D Arabinose; L-Arabinose; Alpha-L-Arabinan (3 subunits); L-Arginine; L-Asparagine; Arsenite; L-Aspartate; Biotin; Benzoate; Calcium; L-Carnosine; Cellobiose; Choline; Choline sulfate; Chsterol c; Citrate; Chloride; Carboxymycobactin T (R=8 carbon, final carbon is carboxyl group); CO2; Carbon monoxide; Coenzyme A; Co2+; L-Carnitine; Copper; L-Cysteine; 2,3-dihydroxybenzoate; DAMP; Decanoate (n-C10:0); DCMP; DGMP; DIMP C10H12N4O7P; Deoxyribose; DTMP; DUMP; 1-deoxy-D-xylulose; Enterochelin; Formaldehyde; Fe2+; Iron (Fe3+); Fe(III)dicitrate; 2-3-dihydroxybenzoylserine trimer-Fe-III; Ferrypyoverdine P putida KT2440 specific; Fe-enterobactin; Folate; D-Fructose; L-Fucose; Fumarate; Sn-Glycero-3-phosphocholine; Glycerophosphoglycerol; Glycerophosphoserine; Beta D-Galactose; D-Galactose; D-Galactarate; D-Galactonate; D Galactarate; Galactitol; D-Galacturonate; Glycolaldehyde; D-Glucose; D Gluconate; D-Glucuronate; L-Glutamine; L-Glutamate; Beta-1,3/1,4-glucan (Barley, n=4, Glc beta1->3,4 Glc); Beta-1,3/1,4-glucan (Barley, n=6, Glc beta1->3,4 Glc); Glycine; D-Glyceraldehyde; Glycine betaine; Glycerol 3-phosphate; Glycerol; Glycolate; Reduced glutathione; Guanine; Hydrogen; Hydrogen peroxide; H2O; Hydrogen sulfide; H+; Hydroxylamine; Bicarbonate; 3-[(3aS,4S,5R,7aS)-5-hydroxy-7a-methyl-1-oxo-octahydro-1H-indene-4-carboxylate; L-Histidine; Heptanoate; Hexanoate (n-C6:0); Isobutanol; L-Isoleucine; IMP; Indole; Myo-Inositol; Iron bound extracellular staphyloferrin A; Iron bound extracellular staphyloferrin B; Potassium; D-Lactate; L-Lactate; Lactose; L-Leucine; Lipoate; Laminaribiose; L-Lysine; L-Lyxose; M-Xylene; D-Malate.

Boundary reactions, extracellular space, both ways: L-Malate; Maltose; D-Mannose; Mannotetraose; Methanol; D-Methionine; L-Methionine; L methionine R oxide; L Methionine S oxide; Magnesium; Manganese; Molybdate; Methanesulfonate; Nitrogen; Ammonium; Nitrite; Nitrate; Nitric oxide; O2; Octadecenoate (n-C18:1); Octanoate (n-C8:0); Ornithine; Oxalate; P-methyltoluene; Phenylacetaldehyde; Phenethylamine; L-Phenylalanine; 10 Phenyldecanoic acid; 7 Phenylheptanoic acid; 6 Phenylhexanoic acid; Protoheme; 9 Phenylnonanoic acid; 8 Phenyloctanoic acid; 5 phenylvaleric acid; Phosphate; Pimelate; Diphosphate; L-Proline; L-Prolinylglycine; Pentanoate; Putrescine; Pyoverdine P putida specific; Raffinose; D-Ribose; Riboflavin C17H20N4O6; L-Rhamnose; Sulfur; Salicylate; Salmochelin-S4; Salmochelin-S4-Fe-III; D-Sorbitol; Selenate; D-Serine; L-Serine; Siroheme; Selenite; Sulfite; Sulfate; Spermidine; Staphyloferrin A; Staphyloferrin B; Succinate; Sucrose; D-tartrate; Taurine; Tetrathionate; Thiamin; L-Threonine; Thymine; 2 4 6 Trinitrotoluene; Toluene; Trehalose; L-Tryptophan; L-Tyrosine; UDP-N-acetyl-D-glucosamine; Undecaprenyl diphosphate; Undecaprenyl phosphate; Uracil; Urate; Urea; L-Valine; Xanthine; Xanthosine 5'-phosphate; Xylotriose; D-Xylose; Xylan (4 backbone units, 1 glcur side chain); Xylobiose; Zinc.